A KEGG organism pathway
Organism: Nocardia farcinica NCTC11134 (Prokaryotes > Bacteria > Actinomycetota > Nocardia)
The steps and any description are KEGG's general ones. This genome's genes are matched to them by orthology.
Only part of this genome's gene assignments is listed here.

[Reactions]
* 2-Amino-3-carboxymuconate semialdehyde => 2-Aminomuconate semialdehyde. 2-Amino-3-carboxymuconate semialdehyde <=> 2-Aminomuconate semialdehyde + CO2 (R04323, EC 4.1.1.45). Catalysed by aminocarboxymuconate-semialdehyde decarboxylase: ERS450000_00812.
* 2-Aminomuconate semialdehyde => 2-Aminomuconate. 2-Aminomuconate semialdehyde + NAD+ + H2O <=> 2-Aminomuconate + H+ + NADH (R03889, EC 1.2.1.32). Catalysed by aminomuconate-semialdehyde/2-hydroxymuconate-6-semialdehyde dehydrogenase: xylG (ERS450000_01013).
* 3-Hydroxyanthranilate => Cinnavalininate. 2 3-Hydroxyanthranilate + 4 Oxygen <=> Cinnavalininate + 2 Superoxide + 2 Hydrogen peroxide + 2 H+ (R02670, EC 1.11.1.21, 1.11.1.6). Catalysed by catalase: katE (ERS450000_01391), katA (ERS450000_04321); catalase-peroxidase: katG (ERS450000_01138).
* Indole-3-acetaldehyde => Indole-3-acetate. Indole-3-acetaldehyde + NAD+ + H2O <=> Indole-3-acetate + NADH + H+ (R02678, EC 1.2.1.3). Catalysed by aldehyde dehydrogenase (NAD+): ERS450000_04384, ERS450000_05265.
* (Indol-3-yl)acetamide => Indole-3-acetate. (Indol-3-yl)acetamide + H2O <=> Indole-3-acetate + Ammonia (R03096, EC 3.5.1.4). Catalysed by amidase: nylA_1 (ERS450000_00722), nylA_2 (ERS450000_01257), nylA_3 (ERS450000_02236), amiE (ERS450000_03361).
* 3-Indoleacetonitrile => Indole-3-acetate. 3-Indoleacetonitrile + 2 H2O <=> Indole-3-acetate + Ammonia (R03093, EC 3.5.5.1). Catalysed by nitrilase: nitA (ERS450000_00807).
* 3-Hydroxykynurenamine => 4,8-Dihydroxyquinoline. 3-Hydroxykynurenamine + Oxygen <=> 4,8-Dihydroxyquinoline + Ammonia + Hydrogen peroxide (R04907, EC 1.4.3.4). Catalysed by monoamine oxidase: puo (ERS450000_00987), ERS450000_01452.
* 2-Oxoadipate => Glutaryl-CoA. 2-Oxoadipate + CoA + NAD+ <=> Glutaryl-CoA + CO2 + NADH + H+ (R01933, EC 1.2.1.-). Catalysed by dihydrolipoyl dehydrogenase: lpd (ERS450000_04616).
* Glutaryl-CoA => Crotonoyl-CoA. Glutaryl-CoA + Electron-transferring flavoprotein <=> Crotonoyl-CoA + Reduced electron-transferring flavoprotein + CO2 (R02488, EC 1.3.8.6). Catalysed by glutaryl-CoA dehydrogenase: ERS450000_05087.
* Crotonoyl-CoA => (S)-3-Hydroxybutanoyl-CoA. (S)-3-Hydroxybutanoyl-CoA <=> Crotonoyl-CoA + H2O (R03026, EC 4.2.1.17). Catalysed by enoyl-CoA hydratase: ERS450000_00673, echA8_8 (ERS450000_03074), ERS450000_05626; 3-hydroxyacyl-CoA dehydrogenase / enoyl-CoA hydratase / 3-hydroxybutyryl-CoA epimerase: fadB_2 (ERS450000_03958).
* (S)-3-Hydroxybutanoyl-CoA => Acetoacetyl-CoA. (S)-3-Hydroxybutanoyl-CoA + NAD+ <=> Acetoacetyl-CoA + NADH + H+ (R01975, EC 1.1.1.35). Catalysed by 3-hydroxyacyl-CoA dehydrogenase / enoyl-CoA hydratase / 3-hydroxybutyryl-CoA epimerase: fadB_2.
* Acetoacetyl-CoA => Acetyl-CoA. 2 Acetyl-CoA <=> CoA + Acetoacetyl-CoA (R00238, EC 2.3.1.16, 2.3.1.9). Catalysed by acetyl-CoA C-acetyltransferase: paaJ_1 (ERS450000_00635), ERS450000_00735, ERS450000_03036, ERS450000_03710, fadA_2 (ERS450000_03714), paaJ_3 (ERS450000_03749), fadA_3 (ERS450000_03959), fadI_1 (ERS450000_04402), ERS450000_04420, pcaF_3 (ERS450000_05080).
* 5-Hydroxykynurenamine => 4,6-Dihydroxyquinoline. 5-Hydroxykynurenamine + H2O + Oxygen <=> 4,6-Dihydroxyquinoline + Ammonia + Hydrogen peroxide + H2O (R04908, EC 1.4.3.4). Catalysed by monoamine oxidase: puo, ERS450000_01452.
* Serotonin => 5-Hydroxyindoleacetaldehyde. Serotonin + H2O + Oxygen <=> 5-Hydroxyindoleacetaldehyde + Ammonia + Hydrogen peroxide (R02908, EC 1.4.3.4). Catalysed by monoamine oxidase: puo, ERS450000_01452.
* 5-Hydroxyindoleacetaldehyde => 5-Hydroxyindoleacetate. 5-Hydroxyindoleacetaldehyde + NAD+ + H2O <=> 5-Hydroxyindoleacetate + H+ + NADH (R04903, EC 1.2.1.3). Catalysed by aldehyde dehydrogenase (NAD+): ERS450000_04384, ERS450000_05265.
* Tryptamine => Indole-3-acetaldehyde. Tryptamine + H2O + Oxygen <=> Indole-3-acetaldehyde + Ammonia + Hydrogen peroxide (R02173, EC 1.4.3.4). Catalysed by monoamine oxidase: puo, ERS450000_01452.

The pathway described above: Tryptophan metabolism - Nocardia farcinica NCTC11134
KEGG pathway nfr00380
Class: Metabolism > Amino acid metabolism
